One subsystem of AGORA 1.03 Clostridium difficile NAP08, a genome-scale metabolic model of Clostridium difficile NAP08: 15 reactions and 19 genes.

reaction | equation | compartment | EC | gene rule | PMID
Carbamoyl-Phosphate Synthase (Glutamine-Hydrolysing) | 2 ATP + L-glutamine + H2O + Bicarbonate -> 2 ADP + Carbamoyl phosphate + L-glutamate(1-) + 2 H+ + phosphate | cytosol | 6.3.5.5 | (525259.3.peg.3134 and 525259.3.peg.3135) or (525259.3.peg.3136 and 525259.3.peg.3137) | -
aspartate carbamoyltransferase | L-aspartate(1-) + Carbamoyl phosphate -> N-Carbamoyl-L-aspartate + H+ + phosphate | cytosol | 2.1.3.2 | 525259.3.peg.3246 | -
Dihydroorotase | (S)-dihydroorotate + H2O <-> N-Carbamoyl-L-aspartate + H+ | cytosol | 3.5.2.3 | 525259.3.peg.2919 | -
CTP Synthase (Glutamine) | ATP + L-glutamine + H2O + UTP -> ADP + CTP + L-glutamate(1-) + 2 H+ + phosphate | cytosol | 6.3.4.2 | - | -
dihydoorotic acid dehydrogenase (quinone8) | (S)-dihydroorotate + Ubiquinone-8 -> Orotate + Ubiquinol-8 | cytosol | - | 525259.3.peg.1610 or 525259.3.peg.163 or (525259.3.peg.3247 and 525259.3.peg.3248) | -
Orotidine-5-phosphate pyrophosphate phosphoribosyltransferase | Orotate + 5-Phospho-alpha-D-ribose 1-diphosphate -> Orotidine 5-phosphate + Diphosphate | cytosol | - | 525259.3.peg.3249 | -
Orotidine-5-Phosphate Decarboxylase | H+ + Orotidine 5-phosphate -> CO2 + UMP | cytosol | 4.1.1.23 | 525259.3.peg.3133 | -
dihydroorotic acid (menaquinone-8) | (S)-dihydroorotate + Menaquinone 8 -> Menaquinol 8 + Orotate | cytosol | - | 525259.3.peg.163 or (525259.3.peg.3247 and 525259.3.peg.3248) | -
Fumarate dependent DHORD | (S)-dihydroorotate + Fumarate -> Orotate + Succinate | cytosol | 1.3.98.1 | 525259.3.peg.1610 | -
(S)-Dihydroorotateoxygen oxidoreductase | (S)-dihydroorotate + O2 -> Hydrogen peroxide + Orotate | cytosol | 1.3.99.11 | 525259.3.peg.1610 or 525259.3.peg.163 or (525259.3.peg.3247 and 525259.3.peg.3248) | -
Uridine Kinase (ATP:Uridine) | ATP + Uridine -> ADP + H+ + UMP | cytosol | 2.7.1.213, 2.7.1.48 | 525259.3.peg.2214 | -
uridine kinase (GTP:Uridine) | GTP + Uridine -> GDP + H+ + UMP | cytosol | 2.7.1.48 | 525259.3.peg.2214 | -
Urik3 | ITP(3-) + Uridine -> H+ + IDP(3-) + UMP | cytosol | 2.7.1.48 | 525259.3.peg.2214 | -
uridine kinase (dTTP:Uridine) | dTTP + Uridine -> dTDP + H+ + UMP | cytosol | - | - | -
yUMP synthetase | alpha-D-Ribose 5-phosphate + uracil <-> H2O + Pseudouridine 5-phosphate | cytosol | - | (525259.3.peg.191 and 525259.3.peg.2037 and 525259.3.peg.732) or (525259.3.peg.2699 and 525259.3.peg.3357) or (525259.3.peg.2699 and 525259.3.peg.566) | -

Genes: 525259.3.peg.3246, 525259.3.peg.3134, 525259.3.peg.3135, 525259.3.peg.3136, 525259.3.peg.3137, 525259.3.peg.1610, 525259.3.peg.163, 525259.3.peg.3247, 525259.3.peg.3248, 525259.3.peg.2919, 525259.3.peg.3133, 525259.3.peg.3249, 525259.3.peg.2214, 525259.3.peg.191, 525259.3.peg.2037, 525259.3.peg.732, 525259.3.peg.2699, 525259.3.peg.3357, 525259.3.peg.566

Subsystem: Pyrimidine synthesis